A KEGG organism pathway
Organism: Chryseobacterium sp. PCH239 (Prokaryotes > Bacteria > Bacteroidota > Chryseobacterium)
Genes are placed on KEGG's reference pathway by orthology. The organism may not use every step.

Reactions
* Octadecanoyl-[acyl-carrier protein] => Oleoyl-[acyl-carrier protein]. Octadecanoyl-[acyl-carrier protein] + 2 Reduced ferredoxin + Oxygen + 2 H+ <=> Oleoyl-[acyl-carrier protein] + 2 Oxidized ferredoxin + 2 H2O (R03370, EC 1.14.19.2). Catalysed by acyl-[acyl-carrier protein] desaturase: KBP46_05055.

This pathway is Biosynthesis of unsaturated fatty acids - Chryseobacterium sp. PCH239.
KEGG pathway chrh01040
Class: Metabolism > Lipid metabolism
